leucine biosynthesis in an organism or community that the file does not name
Subsystem of PlantCoreMetabolism v1.3.0 (AnyaLindstromBattle/Thesis), a genome-scale metabolic model of an organism or community that the file does not name. It holds 5 reactions.

- ACETYL-COA + 2-KETO-ISOVALERATE + H2O => 3-CARBOXY-3-HYDROXY-ISOCAPROATE + H+ + CO-A in the plastid. 2-ISOPROPYLMALATESYN-RXN:NIL (EC 2.3.3.13), no gene assigned.
- 3-CARBOXY-3-HYDROXY-ISOCAPROATE => H2O + CPD-9451 in the plastid. 3-ISOPROPYLMALISOM-RXN:NIL (EC 4.2.1.33), no gene assigned.
- H2O + CPD-9451 => 2-D-THREO-HYDROXY-3-CARBOXY-ISOCAPROATE in the plastid. RXN-8991:NIL (EC 4.2.1.33), no gene assigned.
- NAD + 2-D-THREO-HYDROXY-3-CARBOXY-ISOCAPROATE => NADH + H+ + CPD-7100 in the plastid. 3-ISOPROPYLMALDEHYDROG-RXN:3-isopropylmalate dehydrogenase (EC 1.1.1.85), no gene assigned.
- CPD-7100 + H+ => 2K-4CH3-PENTANOATE + CARBON-DIOXIDE in the plastid. RXN-7800:NIL, no gene assigned.